One subsystem of filtered-Reactions.tbl (DriesClose/Validation-PaRMMoSaHN), a genome-scale metabolic model of an organism or community that the file does not name: 8 reactions and 5 genes.

reaction | equation | compartment | EC | gene rule | PMID
Glycolate:NAD+ oxidoreductase | NAD + Glycolate → H+ + Glyoxalate + NADH | cytosol | 1.1.1.29 | EGBHEG_21415 | -
D-Glycerate:NAD+ 2-oxidoreductase | NAD + Glycerate ⇌ H+ + NADH + Hydroxypyruvate | cytosol | 1.1.1.29 | EGBHEG_21415 | -
ATP:(R)-glycerate 3-phosphotransferase | ATP + Glycerate → H+ + ADP + 3-Phosphoglycerate | cytosol | 2.7.1.31 | EGBHEG_08935 | -
ATP:(R)-glycerate 2-phosphotransferase | ATP + Glycerate → H+ + ADP + 2-Phospho-D-glycerate | cytosol | 2.7.1.31 | EGBHEG_08935 | -
Glycolate oxidase | Glycolate + Ubiquinone-8 → Glyoxalate + Ubiquinol-8 | cytosol | 1.1.99.14 | EGBHEG_05730 or EGBHEG_23600 | -
Glycolate:(FAD) 2-oxidoreductase | H+ + FAD + Glycolate → Glyoxalate + FADH2 | cytosol | 1.1.99.14 | EGBHEG_05730 or EGBHEG_23600 | -
5,10-Methylenetetrahydrofolate:glycine hydroxymethyltransferase | H2O + Glycine + 5-10-Methylenetetrahydrofolate ⇌ L-Serine + Tetrahydrofolate | cytosol | 2.1.2.1 | EGBHEG_00590 | -
5,10-methylenetetrahydromethanopterin:glycine hydroxymethyltransferase | L-Serine + H4MPT → H2O + Glycine + 5,10-Methylenetetrahydromethanopterin | cytosol | 2.1.2.1 | EGBHEG_00590 | - Closed in the default model.

Subsystem: photorespiration III